One subsystem of 786_O_Zielinski_2017_core (PhysiCelldFBA/dfba_sbml_models), a genome-scale metabolic model of Homo sapiens: 11 reactions.
The model file names no subsystems; reactions are grouped by the subsystem or pathway that their identifiers have in BiGG, VMH, KEGG or MetaCyc, so a group may be only a fragment of its pathway.

reaction | equation | compartment | EC | gene rule | PMID
CO2 endoplasmic reticular transport via diffusion | CO2 [cytosol] <=> CO2 [endoplasmic reticulum] | several | - | - | -
COA transporter, endoplasmic reticulum | CoA [cytosol] <=> CoA [endoplasmic reticulum] | several | - | - | -
FADH2 transporter, endoplasmic reticulum | FADH2 [cytosol] => FADH2 [endoplasmic reticulum] | several | - | - | -
FAD transporter, endoplasmic reticulum | FAD [endoplasmic reticulum] => FAD [cytosol] | several | - | - | -
FOR transporter, endoplasmic reticulum | Formate [cytosol] <=> Formate [endoplasmic reticulum] | several | - | - | -
H2O endoplasmic reticulum transport | H2O [cytosol] <=> H2O [endoplasmic reticulum] | several | - | - | -
H transporter, endoplasmic reticulum | H+ [cytosol] <=> H+ [endoplasmic reticulum] | several | - | - | -
NADPH transporter, endoplasmic reticulum | NADPH [cytosol] => NADPH [endoplasmic reticulum] | several | - | - | -
NADP transporter, endoplasmic reticulum | NADP+ [endoplasmic reticulum] => NADP+ [cytosol] | several | - | - | -
O2  transport, endoplasmic reticulum | O2 [cytosol] <=> O2 [endoplasmic reticulum] | several | - | - | -
Diphosphate transporter, endoplasmic reticulum | Diphosphate [cytosol] <=> Diphosphate [endoplasmic reticulum] | several | - | - | -

Subsystem: Transport, Endoplasmic Reticular